Riboflavin metabolism in Vibrio cholerae serotype O1 (strain MJ-1236)
Subsystem of Path2Models BMID000000140745, a genome-scale metabolic model of Vibrio cholerae serotype O1 (strain MJ-1236). It holds 11 reactions and 8 genes.
The model assigns no subsystems; reactions are grouped by the KEGG pathway of their KEGG reaction, so a group may be only a fragment of its pathway. Arrows are two-way because the pipeline did not curate directions.

reaction | equation | compartment | EC | gene rule | PMID
MNXR55426_i: ATP:FMN adenylyltransferase | H(+) + ATP + flavin mononucleotide <-> diphosphate(3-) + FAD | intracellular | 2.7.7.2 | VCD_003639 | -
MNXR2835_i: GTP 7,8-8,9-dihydrolase (diphosphate-forming) | 3 H2O + GTP <-> 2 H(+) + diphosphate(3-) + formate + 2,5-diamino-4-hydroxy-6-(5-phosphonatoribosylamino)pyrimidine(3-) | intracellular | 3.5.4.25 | VCD_002073 or VCD_003088 | -
MNXR1583_i: 2,5-Diamino-6-hydroxy-4-(5-phosphoribosylamino)-pyrimidine 2-aminohydrolase | H(+) + H2O + 2,5-diamino-4-hydroxy-6-(5-phosphonatoribosylamino)pyrimidine(3-) <-> NH4(+) + 5-amino-6-(5-phospho-D-ribosylamino)uracil | intracellular | 3.5.4.26 | VCD_002071 | -
MNXR745_i: 5-amino-6-(5-phosphoribitylamino)uracil:NADP+ 1'-oxidoreductase | H(+) + 5-amino-6-(5-phospho-D-ribosylamino)uracil + NADPH <-> 5-amino-6-(5-phospho-D-ribitylamino)uracil + NADP(+) | intracellular | 1.1.1.193 | VCD_002071 | -
MNXR55424_i: FMNH2:NADP+ oxidoreductase | 2 H(+) + flavin mononucleotide + NADPH <-> FMNH2 + NADP(+) | intracellular | 1.5.1.-, 1.5.1.29, 1.5.1.38, 1.5.1.39 | VCD_001310 | -
MNXR55427_i: FMNH2:NAD+ oxidoreductase | 2 H(+) + NADH(2-) + flavin mononucleotide <-> FMNH2 + NAD(+) | intracellular | 1.5.1.-, 1.5.1.29, 1.5.1.39, 1.5.1.41, 1.5.1.42 | VCD_001310 | -
MNXR55201_i: D-ribulose 5-phosphate formate-lyase (L-3,4-dihydroxybutan-2-one 4-phosphate-forming) | H(+) + 1-deoxy-L-glycero-tetrulose 4-phosphate + formate <-> D-ribulose 5-phosphate(2-) | intracellular | 4.1.99.12 | VCD_000280 or VCD_002073 | -
MNXR55877_i: ATP:riboflavin 5'-phosphotransferase | H(+) + flavin mononucleotide + ADP <-> riboflavin + ATP | intracellular | 2.7.1.26 | VCD_003639 | -
MNXR4584_i: 6,7-Dimethyl-8-(1-D-ribityl)lumazine:6,7-dimethyl-8-(1-D-ribityl)lumazine 2,3-butanediyltransferase | H(+) + riboflavin + 5-amino-6-(D-ribitylamino)uracil <-> H(+) + 2 6,7-dimethyl-8-(1-D-ribityl)lumazine | intracellular | 2.5.1.9 | VCD_002072 | -
MNXR55878_i: 5-amino-6-(D-ribitylamino)uracil butanedionetransferase | H(+) + 6,7-dimethyl-8-(1-D-ribityl)lumazine + 2 H2O + phosphate <-> H(+) + 1-deoxy-L-glycero-tetrulose 4-phosphate + 5-amino-6-(D-ribitylamino)uracil | intracellular | 2.5.1.78, 2.5.1.9 | VCD_002074 | -
MNXR57281_i: CTP:riboflavin 5'-phosphotransferase | H(+) + CDP + flavin mononucleotide <-> riboflavin + CTP(3-) | intracellular | 2.7.1.161 | VCD_003639 | -

Genes: VCD_000280, VCD_002073, VCD_003639, VCD_003088, VCD_002071, VCD_002074, VCD_002072, VCD_001310